One subsystem of Shigella_flexneri_2a_str._2457T_SEED_model (yw595/SEED), a genome-scale metabolic model of Shigella flexneri 2a str. 2457T: 3 reactions and 10 genes.

1. (S)-3-Hydroxybutanoyl-CoA hydro-lyase, EC 4.2.1.17
   (S)-3-Hydroxybutyryl-CoA <-> H2O + Crotonyl-CoA  (cytosol)
   Genes: (peg.2191) or (peg.3288)

2. Butanoyl-CoA:(acceptor) 2,3-oxidoreductase, EC 1.3.1.44
   NADH + H+ + Crotonyl-CoA -> NAD + Butyryl-CoA  (cytosol)
   Genes: peg.269

3. Acetyl-CoA:formate C-acetyltransferase, EC 2.3.1.54
   Acetyl-CoA + Formate <-> CoA + Pyruvate  (cytosol)
   Genes: (peg.2886) or (peg.3191 and peg.3190) or (peg.735 and peg.736) or (peg.867 and peg.866)

Genes: peg.269, peg.2191, peg.3288, peg.2886, peg.3191, peg.3190, peg.735, peg.736, peg.867, peg.866

Subsystem: Butanol Biosynthesis